A KEGG organism pathway
Organism: Shewanella baltica OS117 (Prokaryotes > Bacteria > other Gammaproteobacteria > Shewanella)
Projected from a reference pathway through KEGG orthologs, so not all of it need apply to this organism.
Only part of this genome's gene assignments is listed here.

Reactions:
- 3-Chloro-2-methyldienelactone => 3-Chloro-2-methylmaleylacetate. 3-Chloro-2-methyldienelactone + H2O <=> 3-Chloro-2-methylmaleylacetate (R09220, EC 3.1.1.45). Catalysed by carboxymethylenebutenolidase: Sbal117_0953, Sbal117_3517.
- 2-Chloro-5-methyl-cis-dienelactone => 2-Chloro-5-methylmaleylacetate. 2-Chloro-5-methyl-cis-dienelactone + H2O <=> 2-Chloro-5-methylmaleylacetate (R09222, EC 3.1.1.45). Catalysed by carboxymethylenebutenolidase: Sbal117_0953, Sbal117_3517.

Name of this pathway: Toluene degradation - Shewanella baltica OS117
KEGG pathway sbs00623
Class: Metabolism > Xenobiotics biodegradation and metabolism
